A KEGG organism pathway
Organism: Mycoplasmoides genitalium M2288 (Prokaryotes > Bacteria > Mycoplasmatota > Mycoplasmoides)
Genes are placed on KEGG's reference pathway by orthology. The organism may not use every step.

## Reaction sequence 1
1) Pyruvate + Thiamin diphosphate => 2-(alpha-Hydroxyethyl)thiamine diphosphate. Pyruvate + Thiamin diphosphate <=> 2-(alpha-Hydroxyethyl)thiamine diphosphate + CO2 (R00014, EC 1.2.4.1). Catalysed by pyruvate dehydrogenase E1 component subunit alpha: CM5_01610; pyruvate dehydrogenase E1 component subunit beta: CM5_01605.
2) 2-(alpha-Hydroxyethyl)thiamine diphosphate + Enzyme N6-(lipoyl)lysine <=> [Dihydrolipoyllysine-residue acetyltransferase] S-acetyldihydrolipoyllysine + Thiamin diphosphate (R03270, EC 1.2.4.1). Catalysed by pyruvate dehydrogenase E1 component subunit alpha: CM5_01610; pyruvate dehydrogenase E1 component subunit beta: CM5_01605.
3) [Dihydrolipoyllysine-residue acetyltransferase] S-acetyldihydrolipoyllysine <=> Acetyl-CoA + Enzyme N6-(dihydrolipoyl)lysine. Acetyl-CoA + Enzyme N6-(dihydrolipoyl)lysine <=> CoA + [Dihydrolipoyllysine-residue acetyltransferase] S-acetyldihydrolipoyllysine (R02569, EC 2.3.1.12). Catalysed by pyruvate dehydrogenase E2 component (dihydrolipoyllysine-residue acetyltransferase): CM5_01600.
Alternative to steps 1-3: Pyruvate => Acetyl-CoA. Pyruvate + CoA + NAD+ <=> Acetyl-CoA + CO2 + NADH + H+ (R00209, EC 1.2.1.104). Catalysed by pyruvate dehydrogenase E1 component subunit alpha: CM5_01610; pyruvate dehydrogenase E1 component subunit beta: CM5_01605; dihydrolipoyl dehydrogenase: CM5_01595; pyruvate dehydrogenase E2 component (dihydrolipoyllysine-residue acetyltransferase): CM5_01600.
4) Enzyme N6-(dihydrolipoyl)lysine <=> Enzyme N6-(lipoyl)lysine. Enzyme N6-(dihydrolipoyl)lysine + NAD+ <=> Enzyme N6-(lipoyl)lysine + NADH + H+ (R07618, EC 1.8.1.4). Catalysed by dihydrolipoyl dehydrogenase: CM5_01595.

## Reaction sequence 2
1) Acetyl-CoA <=> Acetyl phosphate. Acetyl-CoA + Orthophosphate <=> CoA + Acetyl phosphate (R00230, EC 2.3.1.8). Catalysed by phosphate acetyltransferase: eutD (CM5_01770).
2) Acetyl phosphate <=> Acetate. ATP + Acetate <=> ADP + Acetyl phosphate (R00315, EC 2.7.2.1). Catalysed by acetate kinase: CM5_02115.

## Further reactions
Phosphoenolpyruvate => Pyruvate. ATP + Pyruvate <=> ADP + Phosphoenolpyruvate (R00200, EC 2.7.1.40). Catalysed by pyruvate kinase: CM5_01260.
Phosphoenolpyruvate => Pyruvate. Nucleoside triphosphate + Pyruvate <=> NDP + Phosphoenolpyruvate (R02320, EC 2.7.1.40). Catalysed by pyruvate kinase: CM5_01260.
(S)-Lactate <=> Pyruvate. (S)-Lactate + NAD+ <=> Pyruvate + NADH + H+ (R00703, EC 1.1.1.27). Catalysed by L-lactate dehydrogenase: CM5_02655.

This pathway is Pyruvate metabolism - Mycoplasmoides genitalium M2288.
KEGG pathway mgu00620
Class: Metabolism > Carbohydrate metabolism

## Modules complete in this genome
Phosphate acetyltransferase-acetate kinase pathway, acetyl-CoA => acetate (M00579)
Pyruvate oxidation, pyruvate => acetyl-CoA (M00307)
